Recon2.v04 (opencobra/cobratoolbox): Sphingolipid metabolism
Organism: Homo sapiens
83 reactions and 50 genes.

1. Lactosylceramide 4-alpha-galactosyltransferase (A4GALTc), EC 2.4.1.228
   galactosyl glucosyl ceramide + UDP-D-galactose(2-) -> H+ + trihexosyl ceramide + UDP  (cytosol)
   Genes: A4GALT
   Evidence: PMID 10748143
   Note: EC: 2.4.1.228 NJ

2. Arylsulfatase A (ARSA), EC 3.1.6.8
   H2O + sulfatide galactocerebroside -> H+ + D-galactosyl-N-acylsphingosine + sulfate  (lysosome)
   Genes: ARSA
   Evidence: PMID 2562955

3. Galactocerebrosidase (GALC), EC 3.2.1.46
   H2O + D-galactosyl-N-acylsphingosine -> N-acylsphingosine + D-Galactose  (lysosome)
   Genes: GALC
   Evidence: PMID 7601472

4. N-acylsphingosine amidohydrolase (ASAH1), EC 3.5.1.23
   H2O + N-acylsphingosine -> R total + sphingosine(1+)  (lysosome)
   Genes: (ASAH1) or (ASAH1)
   Evidence: PMID 8955159

5. UDP-GlcNAc:betaGal beta-1,3-N-acetylglucosaminyltransferase 3, Golgi apparatus (B3GNT39g)
   UDP-D-galactose(2-) + D-glucosyl-N-acylsphingosine -> galactosyl glucosyl ceramide + H+ + UDP  (Golgi apparatus)
   Genes: B3GNT3

6. Lactosylceramide 4-alpha-galactosyltransferase (A4GALTg), EC 2.4.1.228
   galactosyl glucosyl ceramide + UDP-D-galactose(2-) -> H+ + trihexosyl ceramide + UDP  (Golgi apparatus)
   Genes: A4GALT
   Evidence: PMID 10747952, 10748143
   Note: EC: 2.4.1.228 NJ

7. Beta-1,3-galactosyltransferase 3 (B3GALT3g), EC 2.4.1.79
   trihexosyl ceramide + UDP-N-acetyl-D-galactosamine(2-) -> H+ + UDP + globoside  (Golgi apparatus)
   Genes: (B3GALNT1) or (B3GALNT1) or (B3GALNT1) or (B3GALNT1)

8. Beta-1,3-galactosyltransferase 5 (B3GALT5g)
   UDP-D-galactose(2-) + globoside -> H+ + UDP + galactosylgloboside  (Golgi apparatus)
   Genes: (B3GALT5) or (B3GALT5) or (B3GALT5) or (B3GALT5) or (B3GALT5)

9. UDP-GlcNAc:betaGal beta-1,3-N-acetylglucosaminyltransferase 3, Golgi apparatus (B3GNT34g)
   UDP-N-acetyl-alpha-D-glucosamine(2-) + galactosylgloboside -> H+ + UDP + GlcNAc-Gal globoside  (Golgi apparatus)
   Genes: B3GNT3

10. UDP-GlcNAc:betaGal beta-1,3-N-acetylglucosaminyltransferase 3, Golgi apparatus (B3GNT35g)
   UDP-D-galactose(2-) + GlcNAc-Gal globoside -> H+ + UDP + Gal-GlcNAc-Gal globoside  (Golgi apparatus)
   Genes: B3GNT3

11. Galactoside 2-alpha-L-fucosyltransferase 1 (FUT11g), EC 2.4.1.69
   galactosylgloboside + GDP-L-fucose(2-) -> H+ + GDP + fucosyl galactosylgloboside  (Golgi apparatus)
   Genes: FUT1

12. Beta-galactoside alpha-2,3-sialyltransferase, Golgi apparatus (SIAT4Bg), EC 2.4.99.4
   galactosylgloboside + CMP-N-acetyl-beta-neuraminate(2-) -> H+ + CMP + sialyl galactosylgloboside  (Golgi apparatus)
   Genes: ST3GAL2
   Evidence: PMID 9266697

13. Alpha-N-acetylgalactosaminide alpha-2,6-sialyltransferase 2 (ST6GALNAC21), EC 2.4.99.7
   CMP-N-acetyl-beta-neuraminate(2-) + sialyl galactosylgloboside -> H+ + sialyl (1,3) sialyl (2,6) galactosylgloboside + CMP  (Golgi apparatus)
   Genes: ST6GALNAC2

14. Alpha-N-acetylgalactosaminide alpha-2,6-sialyltransferase 2 (ST6GALNAC22), EC 2.4.99.7
   CMP-N-acetyl-beta-neuraminate(2-) + sialyl galactosylgloboside -> H+ + sialyl (2,3) sialyl (2,6) galactosylgloboside + CMP  (Golgi apparatus)
   Genes: ST6GALNAC2

15. Beta-galactoside alpha-2,3-sialyltransferase (ST8SIA11), EC 2.4.99.8
   CMP-N-acetyl-beta-neuraminate(2-) + sialyl galactosylgloboside -> H+ + disialyl galactosylgloboside + CMP  (Golgi apparatus)
   Genes: ST8SIA1
   Evidence: PMID 9199191

16. UDP-GlcNAc:betaGal beta-1,3-N-acetylglucosaminyltransferase 3, Golgi apparatus (B3GNT36g)
   N-acetyl-D-galactosamine + globoside -> beta GalNAc globoside + H2O  (Golgi apparatus)
   Genes: B3GNT3

17. globoside alpha-1,3-N-acetylgalactosaminyltransferase 1 (GBGT1), EC 2.4.1.88
   UDP-N-acetyl-D-galactosamine(2-) + globoside -> H+ + UDP + alpha GalNAc globoside  (Golgi apparatus)
   Genes: GBGT1
   Evidence: PMID 10506200

18. UDP-GlcNAc:betaGal beta-1,3-N-acetylglucosaminyltransferase 3, Golgi apparatus (B3GNT31g)
   UDP-D-galactose(2-) + trihexosyl ceramide -> H+ + UDP + Gal-Gal-Gal-Glc-Cer  (Golgi apparatus)
   Genes: B3GNT3

19. UDP-GlcNAc:betaGal beta-1,3-N-acetylglucosaminyltransferase 3, Golgi apparatus (B3GNT32g)
   UDP-D-galactose(2-) + Gal-Gal-Gal-Glc-Cer -> H+ + UDP + Gal-Gal-Gal-Gal-Glc-Cer  (Golgi apparatus)
   Genes: B3GNT3

20. UDP-GlcNAc:betaGal beta-1,3-N-acetylglucosaminyltransferase 3, Golgi apparatus (B3GNT33g)
   UDP-D-galactose(2-) + Gal-Gal-Gal-Gal-Glc-Cer -> H+ + UDP + Gal-Gal-Gal-Gal-Gal-Glc-Cer  (Golgi apparatus)
   Genes: B3GNT3

21. Beta-1,4 N-acetylgalactosaminyltransferase (GALGT1), EC 2.4.1.92
   galactosyl glucosyl ceramide + UDP-N-acetyl-D-galactosamine(2-) -> H+ + UDP + GA2  (Golgi apparatus)
   Genes: B4GALNT1
   Evidence: PMID 1601877, 8702839

22. Beta-1,3-galactosyltransferase 4 (B3GALT41g), EC 2.4.1.62
   UDP-D-galactose(2-) + GA2 -> H+ + UDP + gibberellin A1(1-)  (Golgi apparatus)
   Genes: B3GALT4

23. CMP-N-acetylneuraminate-beta-galactosamide-alpha-2,3-sialyltransferase, Golgi apparatus (ST3GAL21g)
   gibberellin A1(1-) + CMP-N-acetyl-beta-neuraminate(2-) -> H+ + CMP + GM1b  (Golgi apparatus)
   Genes: ST3GAL2
   Evidence: PMID 9266697

24. Alpha-N-acetylgalactosaminide alpha-2,6-sialyltransferase 3 (ST6GALNAC31)
   CMP-N-acetyl-beta-neuraminate(2-) + GM1b -> H+ + CMP + N-acetylneuraminosyl-D-galactosyl-N-acetyl-D-galactosaminyl-(N-acetylneuraminosyl)-D-galactosyl-D-glucosylceramide dianion  (Golgi apparatus)
   Genes: (ST6GALNAC3) or (ST6GALNAC6) or (ST6GALNAC5)

25. Alpha-N-acetylgalactosaminide alpha-2,6-sialyltransferase 2 (ST6GALNAC25), EC 2.4.99.7
   CMP-N-acetyl-beta-neuraminate(2-) + N-acetylneuraminosyl-D-galactosyl-N-acetyl-D-galactosaminyl-(N-acetylneuraminosyl)-D-galactosyl-D-glucosylceramide dianion -> H+ + CMP + GT1aalpha  (Golgi apparatus)
   Genes: ST6GALNAC2

26. Alpha-N-acetylgalactosaminide alpha-2,6-sialyltransferase 2 (ST6GALNAC26), EC 2.4.99.7
   CMP-N-acetyl-beta-neuraminate(2-) + GT1aalpha -> H+ + CMP + GQ1balpha  (Golgi apparatus)
   Genes: ST6GALNAC2

27. Beta-galactoside alpha-2,3-sialyltransferase (ST8SIA53g), EC 2.4.99.8
   CMP-N-acetyl-beta-neuraminate(2-) + N-acetylneuraminosyl-D-galactosyl-N-acetyl-D-galactosaminyl-(N-acetylneuraminosyl)-D-galactosyl-D-glucosylceramide dianion -> H+ + CMP + GT1a  (Golgi apparatus)
   Genes: ST8SIA5
   Evidence: PMID 9199191

28. Beta-galactoside alpha-2,3-sialyltransferase (ST8SIA54g), EC 2.4.99.8
   CMP-N-acetyl-beta-neuraminate(2-) + GM1b -> H+ + CMP + GD1c  (Golgi apparatus)
   Genes: ST8SIA5
   Evidence: PMID 9199191

29. Alpha-N-acetylgalactosaminide alpha-2,6-sialyltransferase 2 (ST6GALNAC23), EC 2.4.99.7
   GA2 + CMP-N-acetyl-beta-neuraminate(2-) -> H+ + GM2alpha + CMP  (Golgi apparatus)
   Genes: ST6GALNAC2

30. UDP-GlcNAc:betaGal beta-1,3-N-acetylglucosaminyltransferase 3, Golgi apparatus (B3GNT37g)
   UDP-D-galactose(2-) + GM2alpha -> H+ + UDP + GM1alpha  (Golgi apparatus)
   Genes: B3GNT3

31. Alpha-N-acetylgalactosaminide alpha-2,6-sialyltransferase 2 (ST6GALNAC24), EC 2.4.99.7
   GM1alpha + CMP-N-acetyl-beta-neuraminate(2-) -> H+ + CMP + GD1beta  (Golgi apparatus)
   Genes: ST6GALNAC2

32. Lactosylceramide alpha-2,3-sialyltransferase, Golgi apparatus (SIAT9g), EC 2.4.99.9
   galactosyl glucosyl ceramide + CMP-N-acetyl-beta-neuraminate(2-) -> H+ + CMP + alpha-N-acetylneuraminosyl-(2->3)-beta-D-galactosyl-(1->4)-beta-D-glucosylceramide(1-)  (Golgi apparatus)
   Genes: ST3GAL5
   Evidence: PMID 9822625

33. Beta-1,4 N-acetylgalactosaminyltransferase (GALGT2), EC 2.4.1.92
   UDP-N-acetyl-D-galactosamine(2-) + alpha-N-acetylneuraminosyl-(2->3)-beta-D-galactosyl-(1->4)-beta-D-glucosylceramide(1-) -> H+ + UDP + N-acetyl-beta-D-galactosaminyl-(1->4)-[alpha-N-acetylneuraminosyl-(2->3)]-beta-D-galactosyl-beta-D-glucosyl-(1<->1)-ceramide anion  (Golgi apparatus)
   Genes: B4GALNT1
   Evidence: PMID 1601877

34. Beta-1,3-galactosyltransferase 4 (B3GALT42g), EC 2.4.1.62
   UDP-D-galactose(2-) + N-acetyl-beta-D-galactosaminyl-(1->4)-[alpha-N-acetylneuraminosyl-(2->3)]-beta-D-galactosyl-beta-D-glucosyl-(1<->1)-ceramide anion -> H+ + UDP + ganglioside GM1  (Golgi apparatus)
   Genes: B3GALT4

35. CMP-N-acetylneuraminate-beta-galactosamide-alpha-2,3-sialyltransferase, Golgi apparatus (ST3GAL22g)
   ganglioside GM1 + CMP-N-acetyl-beta-neuraminate(2-) -> H+ + CMP + N-acetylneuraminosyl-D-galactosyl-N-acetyl-D-galactosaminyl-(N-acetylneuraminosyl)-D-galactosyl-D-glucosylceramide dianion  (Golgi apparatus)
   Genes: ST3GAL2
   Evidence: PMID 9266697

36. Beta-galactoside alpha-2,3-sialyltransferase (ST8SIA12), EC 2.4.99.8
   CMP-N-acetyl-beta-neuraminate(2-) + alpha-N-acetylneuraminosyl-(2->3)-beta-D-galactosyl-(1->4)-beta-D-glucosylceramide(1-) -> H+ + CMP + GD3  (Golgi apparatus)
   Genes: ST8SIA1
   Evidence: PMID 9199191

37. Beta-1,4 N-acetylgalactosaminyltransferase (GALGT3), EC 2.4.1.92
   UDP-N-acetyl-D-galactosamine(2-) + GD3 -> H+ + UDP + GD2  (Golgi apparatus)
   Genes: B4GALNT1
   Evidence: PMID 1601877

38. Beta-1,3-galactosyltransferase 4 (B3GALT43g), EC 2.4.1.62
   UDP-D-galactose(2-) + GD2 -> H+ + UDP + GD1b  (Golgi apparatus)
   Genes: B3GALT4

39. CMP-N-acetylneuraminate-beta-galactosamide-alpha-2,3-sialyltransferase, Golgi apparatus (ST3GAL23g), EC 2.4.99.4
   GD1b + CMP-N-acetyl-beta-neuraminate(2-) -> H+ + CMP + GT1b  (Golgi apparatus)
   Genes: ST3GAL2
   Evidence: PMID 9266697

40. sialytransferase 7 ((alpha-N-acetylneuraminyl 2,3-betagalactosyl-1,3)-N-acetyl galactosaminide alpha-2,6-sialytransferase) F (ST6GALNAC62)
   CMP-N-acetyl-beta-neuraminate(2-) + GT1b -> H+ + CMP + GQ1balpha  (Golgi apparatus)
   Genes: ST6GALNAC6

41. Beta-galactoside alpha-2,3-sialyltransferase (ST8SIA52g), EC 2.4.99.8
   CMP-N-acetyl-beta-neuraminate(2-) + GT1b -> H+ + CMP + GQ1b  (Golgi apparatus)
   Genes: ST8SIA5
   Evidence: PMID 9199191

42. Ganglioside O-acetylation (GAO1g)
   Acetyl-CoA + GD3 -> CoA + 9-O-Acetylated GD3  (Golgi apparatus)
   Genes: SLC33A1
   Note: for humans - seq predicted SLC transporters have been found to have O-acetylation activity on gangliosides NJ

43. Beta-galactoside alpha-2,3-sialyltransferase (ST8SIA51g), EC 2.4.99.8
   CMP-N-acetyl-beta-neuraminate(2-) + GD3 -> H+ + CMP + GT3  (Golgi apparatus)
   Genes: ST8SIA5
   Evidence: PMID 9199191

44. Beta-1,4 N-acetylgalactosaminyltransferase (GALGT4), EC 2.4.1.92
   UDP-N-acetyl-D-galactosamine(2-) + GT3 -> H+ + UDP + GT2  (Golgi apparatus)
   Genes: B4GALNT1
   Evidence: PMID 1601877

45. Beta-1,3-galactosyltransferase 4 (B3GALT44g), EC 2.4.1.62
   UDP-D-galactose(2-) + GT2 -> H+ + UDP + GT1c  (Golgi apparatus)
   Genes: B3GALT4

46. Alpha-N-acetylgalactosaminide alpha-2,6-sialyltransferase 2 (ST6GALNAC27), EC 2.4.99.7
   GT1c + CMP-N-acetyl-beta-neuraminate(2-) -> H+ + CMP + GQ1c  (Golgi apparatus)
   Genes: ST6GALNAC2

47. Alpha-N-acetylgalactosaminide alpha-2,6-sialyltransferase 2 (ST6GALNAC28), EC 2.4.99.7
   CMP-N-acetyl-beta-neuraminate(2-) + GQ1c -> H+ + CMP + GP1c  (Golgi apparatus)
   Genes: ST6GALNAC2

48. Beta-galactoside alpha-2,3-sialyltransferase (ST8SIA55g), EC 2.4.99.8
   CMP-N-acetyl-beta-neuraminate(2-) + GQ1c -> H+ + CMP + GP1c alpha  (Golgi apparatus)
   Genes: ST8SIA5
   Evidence: PMID 9199191

49. Ganglioside O-acetylation (GAO2g)
   Acetyl-CoA + GT3 -> CoA + 9-O-Acetylated GT3  (Golgi apparatus)
   Genes: SLC33A1
   Note: for humans - seq predicted SLC transporters have been found to have O-acetylation activity on gangliosides NJ

50. Galactosylceramide sulfotransferase (GAL3ST11), EC 2.8.2.11
   D-galactosyl-N-acylsphingosine + (2R,3S,4R,5R)-5-(6-amino-9H-purin-9-yl)-4-hydroxy-2-({[(sulfonatooxy)phosphinato]oxy}methyl)oxolan-3-yl phosphate -> H+ + adenosine 3',5'-bismonophosphate(4-) + sulfatide galactocerebroside  (Golgi apparatus)
   Genes: GAL3ST1
   Evidence: PMID 9030544

51. Galactosylceramide sulfotransferase (GAL3ST12), EC 2.8.2.11
   Digalactosylceramide + (2R,3S,4R,5R)-5-(6-amino-9H-purin-9-yl)-4-hydroxy-2-({[(sulfonatooxy)phosphinato]oxy}methyl)oxolan-3-yl phosphate -> H+ + Digalactosylceramidesulfate + adenosine 3',5'-bismonophosphate(4-)  (Golgi apparatus)
   Genes: GAL3ST1
   Evidence: PMID 9030544

52. Ganglioside O-acetylation (GAO1)
   Acetyl-CoA + GD3 -> CoA + 9-O-Acetylated GD3  (cytosol)
   Genes: SLC33A1
   Note: for humans - seq predicted SLC transporters have been found to have O-acetylation activity on gangliosides NJ

53. Ganglioside O-acetylation (GAO2)
   Acetyl-CoA + GT3 -> CoA + 9-O-Acetylated GT3  (cytosol)
   Genes: SLC33A1
   Note: for humans - seq predicted SLC transporters have been found to have O-acetylation activity on gangliosides NJ

54. Glucosylceramidase (GBA), EC 3.2.1.45
   H2O + D-glucosyl-N-acylsphingosine -> D-glucose + N-acylsphingosine  (cytosol)
   Genes: (GBA1) or (GBA1) or (GBA1) or (GBA1) or (GBA1)
   Evidence: PMID 15982918

55. Ceramide kinase (CERK), EC 2.7.1.138
   ATP + N-acylsphingosine -> ADP + H+ + ceramide 1-phosphate(2-)  (cytosol)
   Genes: (CERK) or (CERK)
   Evidence: PMID 11956206

56. Sphingomyelin synthase (homo sapiens) (SMS)
   Phosphatidylcholine + N-acylsphingosine -> diglyceride + sphingomyelin betaine  (cytosol)
   Genes: SGMS1
   Evidence: PMID 14685263

57. sphingomyelin deacylase (SPHMDAc)
   H2O + sphingomyelin betaine -> R total + sphingosylphosphorylcholine  (cytosol)
   Evidence: PMID 12069827
   Note: limited details on mechanism, localization, etc. See PMID: 12069827 NJ

58. sphingomyelinase (SMPD4)
   H2O + sphingosylphosphorylcholine -> H+ + choline phosphate(1-) + sphingosine(1+)  (cytosol)
   Genes: SMPD2
   Evidence: PMID 12069827, 9972865
   Note: reaction details not determined - elucidated from PMID: 9972865, 12069827 NJ

59. S-Adenosyl-L-methionine:phosphodimethylethanolamine N-methyltransferase Glycerophospholipid metabolism EC:2.1.1.103 (r0789)
   S-Adenosyl-L-methionine + Phosphodimethylethanolamine <-> S-Adenosyl-L-homocysteine + choline phosphate(1-)  (cytosol)
   Evidence: PMID 2403362

60. S-Adenosyl-L-methionine:methylethanolamine phosphate N-methyltransferase Glycerophospholipid metabolism EC:2.1.1.103 (r0788)
   S-Adenosyl-L-methionine + N-methylethanolaminium phosphate(1-) <-> 2 H+ + S-Adenosyl-L-homocysteine + Phosphodimethylethanolamine  (cytosol)
   Evidence: PMID 2403362

61. sphingosine kinase 2 (SPHK21c), EC 2.7.1.91
   ATP + sphingosine(1+) -> ADP + H+ + sphingosine 1-phosphate(1-)  (cytosol)
   Genes: (SPHK2) or (SPHK1)
   Evidence: PMID 10751414

62. sphinganine-1-phosphate palmitaldehyde-lyase Sphingolipid metabolism EC:4.1.2.27 (r0786)
   sphingosine 1-phosphate(1-) -> O-phosphonatoethanaminium(1-) + Hexadecenal  (cytosol)
   Genes: SGPL1
   Evidence: PMID 11018465, 2061324, 5432798 Closed in the default model.

63. hexadecanal:NADP+ delta2-oxidoreductase EC:1.3.1.27 (r1457)
   H+ + NADPH + Hexadecenal -> NADP+ + hexadecanal  (cytosol) Closed in the default model.

64. galactosidase, alpha (GLAl), EC 3.2.1.22
   H2O + Digalactosylceramide -> D-galactosyl-N-acylsphingosine + D-Galactose  (lysosome)
   Genes: GLA
   Evidence: PMID 11775551, 11828341, 15003450, 2836863

65. Beta-galactosidase (GLB1), EC 3.2.1.23
   H2O + galactosyl glucosyl ceramide -> D-Galactose + D-glucosyl-N-acylsphingosine  (lysosome)
   Genes: (CTSA) and (GLB1) and (GALNS) and (NEU1) or (CTSA) and (GLB1)
   Evidence: PMID 11550799, 1755850, 1794986, 1953646, 2111707, 3143362, 39554, 7213753, 7575473, 8985184, 9020182, 9054950

66. Glucosylceramidase (GBAl), EC 3.2.1.45
   H2O + D-glucosyl-N-acylsphingosine -> N-acylsphingosine + D-glucose  (lysosome)
   Genes: (GBA1) or (GBA1) or (GBA1) or (GBA1) or (GBA1)
   Evidence: PMID 11933202, 12667141

67. N-acetylgalactosaminidase, beta- (NAGAlby)
   H+ + beta GalNAc globoside + UDP -> globoside + UDP-N-acetyl-D-galactosamine(2-)  (lysosome)
   Note: Beta-galactosidase B - no evidence to support this actually happens yet; added by analogy with alpha-galactosidase B (NAGAIy) NJ

68. N-acetylgalactosaminidase, alpha- (NAGAly), EC 3.2.1.49
   H+ + alpha GalNAc globoside + UDP -> globoside + UDP-N-acetyl-D-galactosamine(2-)  (lysosome)
   Genes: NAGA
   Evidence: PMID 2174888, 2551294
   Note: Alpha-galactosidase B NJ

69. sphingoid base-phosphate phosphatase (sphinganine 1-phosphatase), endoplasmic reticulum (SBPP1er), EC 3.1.3, 3.1.3.-, 3.1.3.4
   H2O + (2S,3R)-2-azaniumyl-3-hydroxyoctadecyl phosphate -> phosphate + sphinganine(1+)  (endoplasmic reticulum)
   Genes: SGPP1
   Evidence: PMID 12815058

70. sphingoid base-phosphate phosphatase (sphinganine 1-phosphatase), endoplasmic reticulum (SBPP3er), EC 3.1.3.4
   H2O + sphingosine 1-phosphate(1-) -> phosphate + sphingosine(1+)  (endoplasmic reticulum)
   Genes: SGPP1
   Evidence: PMID 12815058

71. serine C-palmitoyltransferase (SERPT), EC 2.3.1.50
   H+ + L-serine + Palmitoyl-CoA (n-C16:0CoA) -> CO2 + (2S)-1-hydroxy-3-oxooctadecan-2-aminium + CoA  (cytosol)
   Genes: SPTLC1 and SPTLC2 and SPTLC3

72. 3-Dehydrosphinganine reductase (3DSPHR), EC 1.1.1.102
   H+ + NADPH + (2S)-1-hydroxy-3-oxooctadecan-2-aminium -> NADP+ + sphinganine(1+)  (cytosol)
   Genes: KDSR

73. dihydrosphingosine N-acyltransferase (DSAT)
   sphinganine(1+) + R total Coenzyme A -> H+ + CoA + dihydroceramide  (cytosol)
   Note: CoA transfer not explicitly in rxn (accounted for in Rtotal rxn -> ARTF) NJ

74. dihydroceramide desaturase (DHCRD1)
   NADP+ + dihydroceramide -> H+ + NADPH + N-acylsphingosine  (cytosol)
   Genes: (DEGS1) or (DEGS1) or (DEGS2)
   Evidence: PMID 9188692

75. dihydroceramide desaturase (DHCRD2)
   dihydroceramide + FAD -> N-acylsphingosine + FADH2  (cytosol)
   Genes: (DEGS1) or (DEGS1) or (DEGS2)
   Evidence: PMID 9188692

76. RE2675 (RE2675C)
   O2 + H+ + NADH + dihydroceramide -> 2 H2O + NAD+ + N-acylsphingosine  (cytosol)
   Evidence: PMID 10722759, 10880336, 11937514, 8449895

77. sphingolipid long chain base kinase (sphinganine) (SLCBK1), EC 2.7.1.91
   ATP + sphinganine(1+) -> ADP + H+ + (2S,3R)-2-azaniumyl-3-hydroxyoctadecyl phosphate  (cytosol)
   Genes: (SPHK2) or (SPHK1)
   Evidence: PMID 10751414

78. 3-sn-phosphatidate phosphohydrolase Sphingolipid metabolism EC:3.1.3.4 (r0787)
   H2O + (2S,3R)-2-azaniumyl-3-hydroxyoctadecyl phosphate -> phosphate + sphinganine(1+)  (cytosol)
   Genes: PLPP1 or SGPP1 or PLPP2 or PLPP3 or SGPP2
   Evidence: PMID 7575445

79. Sphingosine-1-phosphate lyase 1 (SGPL11r), EC 4.1.2.27
   (2S,3R)-2-azaniumyl-3-hydroxyoctadecyl phosphate -> O-phosphonatoethanaminium(1-) + hexadecanal  (endoplasmic reticulum)
   Genes: SGPL1
   Evidence: PMID 11018465, 14570870

80. Sphingosine-1-phosphate lyase (SGPL12r), EC 4.1.2.27
   H2O + sphingosine 1-phosphate(1-) -> H+ + O-phosphonatoethanaminium(1-) + Hexadecanoate (n-C16:0)  (endoplasmic reticulum)
   Genes: SGPL1
   Evidence: PMID 11018465, 14570870
   Note: SGPL1 gene as per GeneCards states that hexadecanal is produced - the only way to do this and to maintain charge balance would be to have H2 gas as substrate - remarkably implausible. Due to lack of information to indicate otherwise, added water to breakdown components into ethamp and palmitate NJ

81. sphingomyelin phosphodiesterase 3, neutral membrane (neutral sphingomyelinase II) (SMPD3g)
   H2O + sphingomyelin betaine -> H+ + N-acylsphingosine + choline phosphate(1-)  (Golgi apparatus)
   Genes: (SMPD3) or (SMPD3) or (ENPP7) or (SMPD4)

82. sphingomyelin phosphodiesterase 3, neutral membrane (neutral sphingomyelinase II) (SMPD3l)
   H2O + sphingomyelin betaine -> H+ + N-acylsphingosine + choline phosphate(1-)  (lysosome)
   Genes: (SMPD3) or (SMPD3) or (SMPD1)
   Evidence: PMID 10823942

83. Ceramide glucosyltransferase (UGCG), EC 2.4.1.80
   N-acylsphingosine + UDPglucose -> H+ + D-glucosyl-N-acylsphingosine + UDP  (endoplasmic reticulum)
   Genes: UGCG
   Evidence: PMID 8643456

Genes: KDSR, A4GALT, ARSA, ASAH1, B3GALNT1, B3GALT4, B3GALT5, B3GNT3, CERK, DEGS1, DEGS2, FUT1, GAL3ST1, GALC, B4GALNT1, SLC33A1, GBA1, GBGT1, GLA, CTSA, GLB1, GALNS, NEU1, NAGA, SGPP1, SPTLC1, SPTLC2, SPTLC3, SGPL1, ST3GAL2, ST3GAL5, SPHK2, SPHK1, SMPD3, ENPP7, SMPD4, SMPD1, SMPD2, SGMS1, ST6GALNAC2, ST6GALNAC3, ST6GALNAC6, ST6GALNAC5, ST8SIA1, ST8SIA5, UGCG, PLPP1, PLPP2, PLPP3, SGPP2